One subsystem of AGORA 1.03 Vibrio parahaemolyticus RIMD 2210633, a genome-scale metabolic model of Vibrio parahaemolyticus RIMD 2210633: 7 reactions and 8 genes.

reaction | equation | compartment | EC | gene rule | PMID
2-dehydro-3-deoxy-6-phosphogalactonate aldolase | 2-Dehydro-3-deoxy-D-galactonate 6-phosphate <-> Glyceraldehyde 3-phosphate + pyruvate | cytosol | 4.1.2.21, 4.1.2.55 | g.421.peg.3332 | -
galactose-6-phosphate isomerase | 6-Phospho-D-galactose <-> D-Tagatose 6-phosphate | cytosol | - | g.421.peg.3498 | -
Galactokinase | ATP + D-Galactose -> ADP + (2R,3R,4S,5R,6R)-3,4,5-trihydroxy-6-(hydroxymethyl)oxan-2-yl phosphate + H+ | cytosol | - | g.421.peg.1317 | -
Galactose-1-Phosphate Uridylyltransferase | (2R,3R,4S,5R,6R)-3,4,5-trihydroxy-6-(hydroxymethyl)oxan-2-yl phosphate + H+ + UTP <-> Diphosphate + UDP-D-galactose(2-) | cytosol | 2.7.7.10, 2.7.7.64 | g.421.peg.1311 | -
UDPglucose 4-Epimerase | UDPglucose <-> UDP-D-galactose(2-) | cytosol | 5.1.3.2 | g.421.peg.1947 or g.421.peg.3415 | -
UDPglucose-Hexose-1-Phosphate Uridylyltransferase | (2R,3R,4S,5R,6R)-3,4,5-trihydroxy-6-(hydroxymethyl)oxan-2-yl phosphate + UDPglucose <-> D-Glucose 1-phosphate + UDP-D-galactose(2-) | cytosol | 2.7.7.12 | - | -
UTP-Glucose-1-Phosphate Uridylyltransferase | D-Glucose 1-phosphate + H+ + UTP <-> Diphosphate + UDPglucose | cytosol | - | g.421.peg.1846 or g.421.peg.1773 | -

Genes: g.421.peg.3332, g.421.peg.3498, g.421.peg.1317, g.421.peg.1311, g.421.peg.1846, g.421.peg.1773, g.421.peg.1947, g.421.peg.3415

Subsystem: Galactose metabolism